Path2Models BMID000000140821: D-Alanine metabolism
Organism: Alkaliphilus oremlandii (strain OhILAs)
2 reactions and 5 genes.
The model assigns no subsystems; reactions are grouped by the KEGG pathway of their KEGG reaction, so a group may be only a fragment of its pathway. Arrows are two-way because the pipeline did not curate directions.

1. D-alanine:D-alanine ligase (ADP-forming) (MNXR614_i), EC 6.3.2.4
   H(+) + D-alanyl-D-alanine + ADP + phosphate <-> 2 D-alanine zwitterion + ATP  (intracellular)
   Genes: Clos_0292 or MetaCyc_GHBG_307_MONOMER or MetaCyc_GHBG_2973_MONOMER

2. alanine racemase (MNXR626_i), EC 5.1.1.1
   D-alanine zwitterion <-> L-alanine zwitterion  (intracellular)
   Genes: Clos_2275 or MetaCyc_GHBG_2336_MONOMER

Genes: Clos_0292, MetaCyc_GHBG_307_MONOMER, MetaCyc_GHBG_2973_MONOMER, Clos_2275, MetaCyc_GHBG_2336_MONOMER